Vibrio vulnificus YJ016 (ModelSEED/ProjectNotebooks): Nicotinate and nicotinamide metabolism
Organism: Vibrio vulnificus YJ016
14 reactions and 16 genes.
The model file names no subsystems; reactions are grouped by the subsystem or pathway that their identifiers have in BiGG, VMH, KEGG or MetaCyc, so a group may be only a fragment of its pathway.

1. L-aspartate oxidase, EC 1.4.3.16
   L-Aspartate + O2 → H+ + Iminoaspartate + H2O2  (cytosol)
   Genes: peg_5120

2. quinolinate synthase, EC 2.5.1.72
   Glycerone-phosphate + Iminoaspartate → H+ + 2 H2O + Quinolinate + Phosphate  (cytosol)
   Genes: peg_5297

3. Nicotinate-nucleotide:pyrophosphate phosphoribosyltransferase, EC 2.4.2.19
   2 H+ + Quinolinate + PRPP → CO2 + PPi + Nicotinate ribonucleotide  (cytosol)
   Genes: peg_5109

4. Nicotinate D-ribonucleotide:pyrophosphate phosphoribosyltransferase, EC 2.4.2.11
   PPi + Nicotinate ribonucleotide ⇌ H+ + Niacin + PRPP  (cytosol)
   Genes: peg_2037

5. Nicotinate D-ribonucleoside:orthophosphate ribosyltransferase, EC 2.4.2.1
   Nicotinate D-ribonucleoside + Phosphate ⇌ Niacin + Ribose 1-phosphate  (cytosol)
   Genes: peg_5346 or peg_5192

6. N-Ribosylnicotinamide:orthophosphate ribosyltransferase, EC 2.4.2.1
   N-Ribosylnicotinamide + Phosphate ⇌ Nicotinamide + Ribose 1-phosphate  (cytosol)
   Genes: peg_5346 or peg_3539 or peg_5192

7. Nicotinamide amidohydrolase, EC 3.5.1.19, 3.5.1.4
   H2O + Nicotinamide → NH3 + Niacin  (cytosol)
   Genes: peg_2035

8. ATP:nicotinamide-nucleotide adenylyltransferase, EC 2.7.7.1, 2.7.7.18
   Nicotinate ribonucleotide + ATP ⇌ Deamido-NAD + PPi  (cytosol)
   Genes: peg_3738

9. Deamino-NAD+:ammonia ligase (AMP-forming), EC 6.3.1.5, 6.3.5.1
   Deamido-NAD + NH3 + ATP → PPi + AMP + NAD  (cytosol)
   Genes: peg_3737

10. Nicotinate D-ribonucleotide phosphohydrolase, EC 3.1.3.5
   H2O + Nicotinate ribonucleotide → H+ + Nicotinate D-ribonucleoside + Phosphate  (cytosol)
   Genes: peg_1004 or peg_4069

11. Nicotinamide ribonucleotide phosphohydrolase, EC 3.1.3.5
   H2O + Nicotinamide ribonucleotide → H+ + N-Ribosylnicotinamide + Phosphate  (cytosol)
   Genes: peg_1004 or peg_4069

12. ATP:nicotinamide-nucleotide adenylyltransferase, EC 2.7.7.1, 2.7.7.18
   Nicotinamide ribonucleotide + ATP ⇌ PPi + NAD  (cytosol)
   Genes: peg_3738

13. ATP:NAD+ 2'-phosphotransferase, EC 2.7.1.23
   ATP + NAD ⇌ ADP + NADP  (cytosol)
   Genes: peg_892

14. NADPH:NAD+ oxidoreductase (B-specific), EC 1.6.1.1, 1.6.1.2, 1.6.1.3
   NADPH + NAD ⇌ NADH + NADP  (cytosol)
   Genes: peg_4138 or peg_194 or peg_5040